Nucleotide Salvage Pathway in an organism or community that the file does not name
Subsystem of SRR9221950.asm1 (Gibbons-Lab/2021_microbiome_course_data), a genome-scale metabolic model of an organism or community that the file does not name. It holds 118 reactions and 60 genes.
The model file names no subsystems; reactions are grouped by the subsystem or pathway that their identifiers have in BiGG, VMH, KEGG or MetaCyc, so a group may be only a fragment of its pathway.

reaction | equation | compartment | EC | gene rule | PMID
23PDE2pp: 2',3'-cyclic-nucleotide phosphodiesterase (UMP) (periplasm) | 2',3'-Cyclic UMP + H2O -> 3 UMP + H+ | periplasm | 3.1.4.16 | k79_16_93 | -
3NTD2pp: 3'-nucleotidase (UMP) (periplasm) | 3 UMP + H2O -> Phosphate + Uridine | periplasm | 3.1.3.6 | k79_108_55 or k79_16_93 | -
23PDE4pp: 2',3'-cyclic-nucleotide phosphodiesterase (CMP) (periplasm) | 2',3'-Cyclic CMP + H2O -> 3 CMP + H+ | periplasm | 3.1.4.16 | k79_16_93 | -
3NTD4pp: 3'-nucleotidase (CMP) (periplasm) | 3 CMP + H2O -> Cytidine + Phosphate | periplasm | 3.1.3.6 | k79_108_55 or k79_116_127 or k79_16_93 | -
23PDE7pp: 2',3'-cyclic-nucleotide phosphodiesterase (AMP) (periplasm) | 2',3'-Cyclic AMP + H2O -> 3 AMP + H+ | periplasm | 3.1.4.16 | k79_16_93 | -
3NTD7pp: 3'-nucleotidase (AMP) (periplasm) | 3 AMP + H2O -> Adenosine + Phosphate | periplasm | 3.1.3.6 | k79_108_55 or k79_116_127 or k79_16_93 | -
23PDE9pp: 2',3'-cyclic-nucleotide phosphodiesterase (GMP) (periplasm) | 2',3'-Cyclic GMP + H2O -> Guanosine 3 phosphate + H+ | periplasm | 3.1.4.16 | k79_16_93 | -
3NTD9pp: 3'-nucleotidase (GMP) (periplasm) | Guanosine 3 phosphate + H2O -> Guanosine + Phosphate | periplasm | 3.1.3.6 | k79_108_55 or k79_16_93 | -
ADK1: Adenylate kinase | AMP + ATP <-> 2 ADP | cytosol | 2.7.4.3 | k79_44_53 | -
ADK3: Adentylate kinase (GTP) | AMP + GTP <-> ADP + GDP | cytosol | 2.7.4.10, 2.7.4.4 | k79_117_64 or k79_44_53 | -
ADNCYC: Adenylate cyclase | ATP -> CAMP + Diphosphate | cytosol | 4.6.1.1 | k79_79_4 | -
PDE1: 3',5'-cyclic-nucleotide phosphodiesterase | CAMP + H2O -> AMP + H+ | cytosol | 3.1.4.17, 3.1.4.53 | k79_46_62 or k79_54_121 | -
ADPRDP: ADPribose diphosphatase | ADPribose + H2O -> AMP + 2 H+ + Alpha-D-Ribose 5-phosphate | cytosol | 3.6.1.13 | k79_16_56 or k79_44_28 | -
AP4AS: Ap4A synthetase | 2 ATP + H+ -> P1,P4-Bis(5'-adenosyl) tetraphosphate + Diphosphate | cytosol | 2.7.7 | k79_51_22 | -
AP4AH: Ap4A hydrolase | P1,P4-Bis(5'-adenosyl) tetraphosphate + H2O -> 2 ADP + 2 H+ | cytosol | 3.6.1.41 | - | -
ATPHs: ATP amine hydrolysis (spontaneous) | ATP + H2O + H+ -> ITP + Ammonium | cytosol | 3.5.4.17, 3.5.4.18 | none (spontaneous) | -
ADK4: Adentylate kinase (ITP) | AMP + ITP <-> ADP + IDP | cytosol | - | k79_44_53 | -
NTP10: Nucleoside-triphosphatase (ITP) | H2O + ITP -> H+ + IDP + Phosphate | cytosol | 3.6.1.5 | k79_117_50 | -
NTPP9: Nucleoside triphosphate pyrophosphorylase (itp) | H2O + ITP -> H+ + IMP + Diphosphate | cytosol | 3.6.1.-, 3.6.1.8, 3.6.1.9 | k79_136_58 | -
NTD11: 5'-nucleotidase (IMP) | H2O + IMP -> Inosine + Phosphate | cytosol | 3.1.3.5, 3.1.3.99 | k79_116_127 or k79_129_20 or k79_9_22 | -
PUNP5: Purine-nucleoside phosphorylase (Inosine) | Inosine + Phosphate <-> Hypoxanthine + Alpha-D-Ribose 1-phosphate | cytosol | 2.4.2.1, 2.4.2.15 | k79_117_115 | -
HXPRT: Hypoxanthine phosphoribosyltransferase (Hypoxanthine) | Hypoxanthine + 5-Phospho-alpha-D-ribose 1-diphosphate -> IMP + Diphosphate | cytosol | 2.4.2.8 | k79_44_12 or k79_54_31 | -
PUNP6: Purine-nucleoside phosphorylase (Deoxyinosine) | Deoxyinosine + Phosphate <-> 2-Deoxy-D-ribose 1-phosphate + Hypoxanthine | cytosol | 2.4.2.1, 2.4.2.4 | k79_117_115 | -
DURIPP: Deoxyuridine phosphorylase | Deoxyuridine + Phosphate <-> 2-Deoxy-D-ribose 1-phosphate + Uracil | cytosol | 2.4.2.1, 2.4.2.2, 2.4.2.3, 2.4.2.4 | k79_117_102 or k79_117_115 | -
PUNP2: Purine-nucleoside phosphorylase (Deoxyadenosine) | Deoxyadenosine + Phosphate <-> 2-Deoxy-D-ribose 1-phosphate + Adenine | cytosol | 2.4.2.1 | k79_117_115 | -
PUNP4: Purine-nucleoside phosphorylase (Deoxyguanosine) | Deoxyguanosine + Phosphate <-> 2-Deoxy-D-ribose 1-phosphate + Guanine | cytosol | 2.4.2.1, 2.4.2.4 | k79_117_115 | -
TMDPP: Thymidine phosphorylase | Phosphate + Thymidine <-> 2-Deoxy-D-ribose 1-phosphate + Thymine | cytosol | 2.4.2.2, 2.4.2.4 | k79_117_102 | -
GUAD: Guanine deaminase | Guanine + H2O + H+ -> Ammonium + Xanthine | cytosol | 3.5.4.3 | k79_115_4 or k79_116_69 or k79_83_27 | -
PUNP7: Purine-nucleoside phosphorylase (Xanthosine) | Phosphate + Xanthosine <-> Alpha-D-Ribose 1-phosphate + Xanthine | cytosol | 2.4.2.-, 2.4.2.1 | k79_117_115 | -
PUNP1: Purine-nucleoside phosphorylase (Adenosine) | Adenosine + Phosphate <-> Adenine + Alpha-D-Ribose 1-phosphate | cytosol | 2.4.2.1 | k79_117_115 | -
ADD: Adenine deaminase | Adenine + H2O + H+ -> Hypoxanthine + Ammonium | cytosol | 3.5.4.2 | k79_16_105 or k79_83_26 | -
ADPT: Adenine phosphoribosyltransferase | Adenine + 5-Phospho-alpha-D-ribose 1-diphosphate -> AMP + Diphosphate | cytosol | 2.4.2.7, 2.4.2.8 | k79_117_146 or k79_54_31 or k79_54_97 or k79_9_37 | -
PUNP3: Purine-nucleoside phosphorylase (Guanosine) | Guanosine + Phosphate <-> Guanine + Alpha-D-Ribose 1-phosphate | cytosol | 2.4.2.1, 2.4.2.15 | k79_117_115 | -
GUAPRT: Guanine phosphoribosyltransferase | Guanine + 5-Phospho-alpha-D-ribose 1-diphosphate -> GMP + Diphosphate | cytosol | 2.4.2.22, 2.4.2.7, 2.4.2.8 | k79_117_146 or k79_44_12 or k79_54_31 or k79_54_97 | -
GK1: Guanylate kinase (GMP:ATP) | ATP + GMP <-> ADP + GDP | cytosol | 2.7.4.8 | k79_117_64 | -
NTD9: 5'-nucleotidase (GMP) | GMP + H2O -> Guanosine + Phosphate | cytosol | 3.1.3.5 | k79_116_127 or k79_16_93 or k79_9_22 | -
PYNP2r: Pyrimidine-nucleoside phosphorylase (uracil) | Phosphate + Uridine <-> Alpha-D-Ribose 1-phosphate + Uracil | cytosol | 2.4.2.2, 2.4.2.3 | k79_117_102 | -
UPPRT: Uracil phosphoribosyltransferase | 5-Phospho-alpha-D-ribose 1-diphosphate + Uracil -> Diphosphate + UMP | cytosol | 2.4.2.9 | k79_134_61 or k79_44_12 | -
NTD2: 5'-nucleotidase (UMP) | H2O + UMP -> Phosphate + Uridine | cytosol | 3.1.3.5 | k79_116_127 or k79_16_93 or k79_9_22 | -
URIK1: Uridine kinase  ATPUridine | ATP + Uridine -> ADP + H+ + UMP | cytosol | 2.7.1.213, 2.7.1.48 | k79_29_48 | -
UMPK: UMP kinase | ATP + UMP <-> ADP + UDP | cytosol | 2.7.4.14, 2.7.4.22, 2.7.4.4 | k79_108_18 or k79_117_84 or (k79_108_18 and k79_117_84) | -
URIK2: Uridine kinase (GTP:Uridine) | GTP + Uridine -> GDP + H+ + UMP | cytosol | 2.7.1.48 | k79_29_48 | -
XPPT: Xanthine phosphoribosyltransferase | 5-Phospho-alpha-D-ribose 1-diphosphate + Xanthine -> Diphosphate + Xanthosine 5'-phosphate | cytosol | 2.4.2.22, 2.4.2.8 | k79_44_12 or k79_54_31 or k79_9_37 | -
NTD10: 5'-nucleotidase (XMP) | H2O + Xanthosine 5'-phosphate -> Phosphate + Xanthosine | cytosol | 3.1.3.5 | k79_116_127 or k79_16_93 or k79_9_22 | -
CSND: Cytosine deaminase | Cytosine + H2O + H+ -> Ammonium + Uracil | cytosol | 3.5.4.1 | k79_115_4 | -
CYTK1: Cytidylate kinase (CMP) | ATP + CMP <-> ADP + CDP | cytosol | 2.7.4.14, 2.7.4.25 | k79_117_84 | -
NDPK3: Nucleoside-diphosphate kinase (ATP:CDP) | ATP + CDP <-> ADP + CTP | cytosol | 2.7.4.6 | k79_128_12 or k79_44_53 | -
NTP5: Nucleoside-triphosphatase (CTP) | CTP + H2O -> CDP + H+ + Phosphate | cytosol | 3.6.1.15, 3.6.1.5 | k79_117_50 or k79_136_59 | -
PYK4: Pyruvate kinase(4) | CDP + H+ + Phosphoenolpyruvate -> CTP + Pyruvate | cytosol | 2.7.1.40 | k79_128_12 | -
RNTR3: Ribonucleoside triphosphate reductase  CTP | CTP + Reduced thioredoxin -> DCTP + H2O + Oxidized thioredoxin | cytosol | 1.17.4.2 | k79_118_9 or k79_130_2 or k79_143_62 or (k79_130_2 and k79_131_11) | -
DCTPD: DCTP deaminase | DCTP + H2O + H+ -> DUTP + Ammonium | cytosol | 3.5.4.13 | k79_115_4 | -
NDPK6: Nucleoside-diphosphate kinase (ATP:dUDP) | ATP + DUDP <-> ADP + DUTP | cytosol | 2.7.4.6 | k79_44_53 | -
NDPK7: Nucleoside-diphosphate kinase (ATP:dCDP) | ATP + DCDP <-> ADP + DCTP | cytosol | 2.7.4.6 | k79_44_53 | -
RNTR3c: Ribonucleoside-triphosphate reductase (CTP) (flavodoxin) | CTP + Flavodoxin (reduced) - obsolete -> DCTP + Flavodoxin (oxidized) - obsolete + H2O | cytosol | - | k79_130_2 or (k79_130_2 and k79_131_11) | -
RNDR3: Ribonucleoside-diphosphate reductase (CDP) | CDP + Reduced thioredoxin -> DCDP + H2O + Oxidized thioredoxin | cytosol | 1.17.4.1 | k79_108_22 or k79_118_9 or k79_143_62 or (k79_108_21 and k79_108_22) or (k79_108_22 and k79_118_9) or (k79_108_22 and k79_143_62) | -
CYTK2: Cytidylate kinase (dCMP) | ATP + DCMP <-> ADP + DCDP | cytosol | 2.7.4.13, 2.7.4.14, 2.7.4.25 | k79_117_84 | -
RNDR3b: Ribonucleoside-diphosphate reductase (CDP) (glutaredoxin) | CDP + Glutaredoxin (reduced) -> DCDP + Glutaredoxin (oxidized) + H2O | cytosol | - | k79_108_22 or (k79_108_21 and k79_108_22) | -
DADK: Deoxyadenylate kinase | ATP + DAMP <-> ADP + DADP | cytosol | 2.7.4.11, 2.7.4.13, 2.7.4.3 | k79_44_53 | -
NDPK8: Nucleoside-diphosphate kinase (ATP:dADP) | ATP + DADP <-> ADP + DATP | cytosol | 2.7.4.6 | k79_44_53 | -
DATPHs: DATP amine hydrolysis (spontaneous) | DATP + H2O + H+ -> DITP(4-) + Ammonium | cytosol | - | none (spontaneous) | -
NTPP10: Nucleoside triphosphate pyrophosphorylase (ditp) | DITP(4-) + H2O -> DIMP C10H12N4O7P + H+ + Diphosphate | cytosol | 3.6.1.-, 3.6.1.66 | k79_136_58 | -
NTD12: 5'-nucleotidase (dIMP) | DIMP C10H12N4O7P + H2O -> Deoxyinosine + Phosphate | cytosol | - | k79_116_127 | -
DGUNC: Diguanylate cyclase | 2 GTP -> Cyclic diguanosine monophosphate + 2 Diphosphate | cytosol | - | k79_103_52 or k79_143_10 or k79_51_32 or k79_51_37 or k79_54_121 or k79_9_41 | -
GTPH1: GTP diphosphohydrolase | GTP + 2 H2O -> GMP + 2 H+ + 2 Phosphate | cytosol | 3.6.1.5 | k79_117_145 | -
GTPHs: GTP amine hydrolysis (spontaneous) | GTP + H2O + H+ -> Ammonium + XTP | cytosol | - | none (spontaneous) | -
NTPP11: Nucleoside triphosphate pyrophosphorylase (xtp) | H2O + XTP -> H+ + Diphosphate + Xanthosine 5'-phosphate | cytosol | 3.6.1.-, 3.6.1.66 | k79_136_58 | -
GUACYC: Guanylate cyclase | GTP -> 3',5'-Cyclic GMP + Diphosphate | cytosol | 4.6.1.1, 4.6.1.2 | k79_103_52 or k79_54_121 or k79_54_3 or k79_9_41 | -
PDE4: 3',5'-cyclic-nucleotide phosphodiesterase | 3',5'-Cyclic GMP + H2O -> GMP + H+ | cytosol | 3.1.4.17, 3.1.4.35 | k79_46_62 or k79_51_9 or k79_54_121 or k79_9_99 | -
LDGUNPD: Linear diguanylate phosphodiesterase | 5-Phosphoguanylyl(3->5)guanosine + H2O -> 2 GMP + H+ | cytosol | - | k79_54_121 | -
NDPK1: Nucleoside-diphosphate kinase (ATP:GDP) | ATP + GDP <-> ADP + GTP | cytosol | 2.7.4.6 | k79_128_12 or k79_44_53 | -
NDPK2: Nucleoside-diphosphate kinase (ATP:UDP) | ATP + UDP <-> ADP + UTP | cytosol | 2.7.4.6 | k79_44_53 | -
NTPP8: Nucleoside triphosphate pyrophosphorylase (utp) | H2O + UTP -> H+ + Diphosphate + UMP | cytosol | 3.6.1.8, 3.6.1.9 | k79_9_91 | -
RNTR4: Ribonucleoside triphosphate reductase  UTP | Reduced thioredoxin + UTP -> DUTP + H2O + Oxidized thioredoxin | cytosol | 1.17.4.2 | k79_118_9 or k79_130_2 or k79_143_62 or (k79_130_2 and k79_131_11) | -
RNTR4c: Ribonucleoside-triphosphate reductase (UTP) (flavodoxin) | Flavodoxin (reduced) - obsolete + UTP -> DUTP + Flavodoxin (oxidized) - obsolete + H2O | cytosol | - | k79_130_2 or (k79_130_2 and k79_131_11) | -
NNATr: Nicotinate-nucleotide adenylyltransferase | ATP + H+ + Nicotinate D-ribonucleotide <-> Deamino-NAD+ + Diphosphate | cytosol | 2.7.7.1, 2.7.7.18 | k79_29_51 | -
NTD1pp: 5'-nucleotidase (dUMP) | DUMP + H2O -> Deoxyuridine + Phosphate | periplasm | 3.1.3.5, 3.1.3.89 | k79_16_93 | -
NTD2pp: 5'-nucleotidase (UMP) | H2O + UMP -> Phosphate + Uridine | periplasm | 3.1.3.5 | k79_108_55 or k79_16_93 | -
NTD3: 5'-nucleotidase (dCMP) | DCMP + H2O -> Deoxycytidine + Phosphate | cytosol | 3.1.3.5, 3.1.3.89 | k79_116_127 or k79_16_93 | -
DCYTD: Deoxycytidine deaminase | Deoxycytidine + H2O + H+ -> Deoxyuridine + Ammonium | cytosol | 3.5.4.5 | k79_115_4 or k79_136_101 | -
DURIK1: Deoxyuridine kinase (ATP:Deoxyuridine) | ATP + Deoxyuridine -> ADP + DUMP + H+ | cytosol | 2.7.1.145, 2.7.1.21 | k79_54_130 | -
NTD1: 5'-nucleotidase (dUMP) | DUMP + H2O -> Deoxyuridine + Phosphate | cytosol | 3.1.3.5, 3.1.3.89 | k79_116_127 or k79_16_93 | -
TMDS: Thymidylate synthase | DUMP + 5,10-Methylenetetrahydrofolate -> 7,8-Dihydrofolate + DTMP | cytosol | 2.1.1.45 | k79_117_108 | -
DTMPK: DTMP kinase | ATP + DTMP <-> ADP + DTDP | cytosol | 2.7.4.12, 2.7.4.13, 2.7.4.9 | k79_64_54 | -
NDPK4: Nucleoside-diphosphate kinase (ATP:dTDP) | ATP + DTDP <-> ADP + DTTP | cytosol | 2.7.4.6 | k79_44_53 | -
NTPP7: Nucleoside triphosphate pyrophosphorylase (dttp) | DTTP + H2O -> DTMP + H+ + Diphosphate | cytosol | 3.6.1.19, 3.6.1.9 | k79_9_91 | -
NTD5: 5'-nucleotidase (dTMP) | DTMP + H2O -> Phosphate + Thymidine | cytosol | 3.1.3.35, 3.1.3.5, 3.1.3.89 | k79_116_127 or k79_16_93 | -
TMDK1: Thymidine kinase (ATP:thymidine) | ATP + Thymidine -> ADP + DTMP + H+ | cytosol | 2.7.1.145, 2.7.1.21 | k79_54_130 | -
URIDK2r: Uridylate kinase (dUMP) | ATP + DUMP <-> ADP + DUDP | cytosol | 2.7.4.13, 2.7.4.4, 2.7.4.9 | k79_108_18 or k79_117_84 or k79_64_54 | -
NTD3pp: 5'-nucleotidase (dCMP) | DCMP + H2O -> Deoxycytidine + Phosphate | periplasm | 3.1.3.5, 3.1.3.89 | k79_16_93 | -
NTD4: 5'-nucleotidase (CMP) | CMP + H2O -> Cytidine + Phosphate | cytosol | 3.1.3.5, 3.1.3.91 | k79_116_127 or k79_16_93 or k79_9_22 | -
CYTD: Cytidine deaminase | Cytidine + H2O + H+ -> Ammonium + Uridine | cytosol | 3.5.4.5 | k79_136_101 | -
CYTDK1: ATP:cytidine 5'-phosphotransferase | ATP + Cytidine -> ADP + CMP + H+ | cytosol | 2.7.1.213, 2.7.1.48 | k79_29_48 | -
CYTDK2: Cytidine kinase (GTP) | Cytidine + GTP -> CMP + GDP + H+ | cytosol | 2.7.1.213, 2.7.1.48 | k79_29_48 | -
NTD5pp: 5'-nucleotidase (dTMP) | DTMP + H2O -> Phosphate + Thymidine | periplasm | 3.1.3.35, 3.1.3.5, 3.1.3.89 | k79_16_93 | -
NTD6: 5'-nucleotidase (dAMP) | DAMP + H2O -> Deoxyadenosine + Phosphate | cytosol | 3.1.3.5, 3.1.3.89 | k79_116_127 or k79_16_93 or k79_9_22 | -
DADA: Deoxyadenosine deaminase | Deoxyadenosine + H2O + H+ -> Deoxyinosine + Ammonium | cytosol | 3.5.4.4 | k79_115_4 | -
NTD6pp: 5'-nucleotidase (dAMP) | DAMP + H2O -> Deoxyadenosine + Phosphate | periplasm | 3.1.3.5, 3.1.3.89 | k79_16_93 | -
NTD7: 5'-nucleotidase (AMP) | AMP + H2O -> Adenosine + Phosphate | cytosol | 3.1.3.5 | k79_116_127 or k79_129_20 or k79_16_93 or k79_9_22 | -
ADA: Adenosine deaminase | Adenosine + H2O + H+ -> Inosine + Ammonium | cytosol | 3.5.4.4 | k79_115_4 or k79_83_27 | -
ADNK1: Adenosine kinase | Adenosine + ATP -> ADP + AMP + H+ | cytosol | 2.7.1.20, 2.7.1.74 | k79_115_7 or k79_44_53 | -
NTP3: Nucleoside-triphosphatase (GTP) | GTP + H2O -> GDP + H+ + Phosphate | cytosol | 3.6.1.15, 3.6.1.5, 3.6.5.1, 3.6.5.2, 3.6.5.3, 3.6.5.4, 3.6.5.5, 3.6.5.6 | k79_117_50 or k79_136_66 or k79_44_77 or k79_51_5 or (k79_136_58 and k79_44_76 and k79_44_77) | -
NTPP2: Nucleoside triphosphate pyrophosphorylase (gtp) | GTP + H2O -> GMP + H+ + Diphosphate | cytosol | 3.6.1.-, 3.6.1.8, 3.6.1.9 | k79_108_22 or k79_128_13 | -
PYK2: Pyruvate kinase(2) | H+ + Phosphoenolpyruvate + UDP -> Pyruvate + UTP | cytosol | 2.7.1.40 | k79_128_12 | -
PYK3: Pyruvate kinase(3) | GDP + H+ + Phosphoenolpyruvate -> GTP + Pyruvate | cytosol | 2.7.1.40 | k79_128_12 | -
RNDR1: Ribonucleoside-diphosphate reductase (ADP) | ADP + Reduced thioredoxin -> DADP + H2O + Oxidized thioredoxin | cytosol | 1.17.4.1 | k79_108_22 or k79_118_9 or k79_143_62 or (k79_108_21 and k79_108_22) or (k79_108_22 and k79_118_9) or (k79_108_22 and k79_143_62) | -
RNDR1b: Ribonucleoside-diphosphate reductase (ADP) (glutaredoxin) | ADP + Glutaredoxin (reduced) -> DADP + Glutaredoxin (oxidized) + H2O | cytosol | - | k79_108_22 or (k79_108_21 and k79_108_22) | -
RNDR2: Ribonucleoside-diphosphate reductase (GDP) | GDP + Reduced thioredoxin -> DGDP + H2O + Oxidized thioredoxin | cytosol | 1.17.4.1 | k79_108_22 or k79_118_9 or k79_143_62 or (k79_108_21 and k79_108_22) or (k79_108_22 and k79_118_9) or (k79_108_22 and k79_143_62) | -
DGK1: Deoxyguanylate kinase (dGMP:ATP) | ATP + DGMP <-> ADP + DGDP | cytosol | 2.7.4.12, 2.7.4.13, 2.7.4.8 | k79_117_64 | -
NDPK5: Nucleoside-diphosphate kinase (ATP:dGDP) | ATP + DGDP <-> ADP + DGTP | cytosol | 2.7.4.6 | k79_44_53 | -
NTPP1: Nucleoside triphosphate pyrophosphorylase (dgtp) | DGTP + H2O -> DGMP + H+ + Diphosphate | cytosol | 3.6.1.-, 3.6.1.19, 3.6.1.9 | k79_128_13 | -
NTD8: 5'-nucleotidase (dGMP) | DGMP + H2O -> Deoxyguanosine + Phosphate | cytosol | 3.1.3.5, 3.1.3.89 | k79_116_127 or k79_16_93 or k79_9_22 | -
RNDR2b: Ribonucleoside-diphosphate reductase (GDP) (glutaredoxin) | GDP + Glutaredoxin (reduced) -> DGDP + Glutaredoxin (oxidized) + H2O | cytosol | - | k79_108_22 or (k79_108_21 and k79_108_22) | -
RNDR4: Ribonucleoside-diphosphate reductase (UDP) | Reduced thioredoxin + UDP -> DUDP + H2O + Oxidized thioredoxin | cytosol | 1.17.4.1 | k79_108_22 or k79_118_9 or k79_143_62 or (k79_108_21 and k79_108_22) or (k79_108_22 and k79_118_9) or (k79_108_22 and k79_143_62) | -
RNDR4b: Ribonucleoside-diphosphate reductase (UDP) (glutaredoxin) | Glutaredoxin (reduced) + UDP -> DUDP + Glutaredoxin (oxidized) + H2O | cytosol | - | k79_108_22 or (k79_108_21 and k79_108_22) | -
RNTR1: Ribonucleoside triphosphate reductase  ATP | ATP + Reduced thioredoxin -> DATP + H2O + Oxidized thioredoxin | cytosol | 1.17.4.2 | k79_118_9 or k79_130_2 or k79_143_62 or (k79_130_2 and k79_131_11) | -
RNTR1c: Ribonucleoside-triphosphate reductase (ATP) (flavodoxin) | ATP + Flavodoxin (reduced) - obsolete -> DATP + Flavodoxin (oxidized) - obsolete + H2O | cytosol | - | k79_130_2 or (k79_130_2 and k79_131_11) | -
RNTR2: Ribonucleoside triphosphate reductase  GTP | GTP + Reduced thioredoxin -> DGTP + H2O + Oxidized thioredoxin | cytosol | 1.17.4.2 | k79_118_9 or k79_130_2 or k79_143_62 or (k79_130_2 and k79_131_11) | -
RNTR2c: Ribonucleoside-triphosphate reductase (GTP) (flavodoxin) | Flavodoxin (reduced) - obsolete + GTP -> DGTP + Flavodoxin (oxidized) - obsolete + H2O | cytosol | - | k79_130_2 or (k79_130_2 and k79_131_11) | -